1316411.3 (emmamglass/PATHGENN), a genome-scale metabolic model of Streptococcus sp. HSISS2: subsystems with one or two reactions
The model file names no subsystems; reactions are grouped by the subsystem or pathway that their identifiers have in BiGG, VMH, KEGG or MetaCyc, so a group may be only a fragment of its pathway.
The model names genes by KEGG entries, such as lje:BUE77_07795. These are probably homologs, not this organism's own genes.

1. FMNH2:NAD+ oxidoreductase, EC 1.5.1.-, 1.5.1.29, 1.5.1.39
   FMNH2 + NAD <-> FMN + NADH + H+  (cytosol)
   Genes: lje:BUE77_07795
2. FMN reductase, EC 1.5.1.-, 1.5.1.29, 1.5.1.38
   NADPH + FMN + H+ <-> NADP + FMNH2  (cytosol)
   Genes: strs:SSAL8618_04970
Subsystem: Butirosin and neomycin biosynthesis

1. Acrylamidase, EC 3.5.1.4
   Acrylamide + H2O -> NH3 + Acrylate  (cytosol)
   Genes: lagg:B0E33_10030 or fbt:D770_25305 or seqi:A6J79_08240 or vei:Veis_0353
2. rxn03704, EC 1.13.11.2
   3-Vinylcatechol + O2 -> 2-Hydroxy-6-oxoocta-2,4,7-trienoate + H+  (cytosol)
   Genes: seqi:A6J79_09520 or emu:EMQU_2386
Subsystem: Styrene degradation

1. Carbonic acid hydro-lyase, EC 4.2.1.1
   H2CO3 + H+ <-> H2O + CO2  (cytosol)
   Genes: ssr:SALIVB_1960 or ssr:SALIVB_1778
Subsystem: cyanate degradation

1. rxn03706, EC 1.13.11.2
   4-Chlorocatechol + O2 -> 5-Chloro-2-hydroxymuconic semialdehyde + H+  (cytosol)
   Genes: seqi:A6J79_09520 or emu:EMQU_2386
2. Chloroacetic acid halidohydrolase, EC 3.8.1.2, 3.8.1.3
   Chloroacetic acid + H2O <-> Cl- + H+ + Glycolate  (cytosol)
   Genes: lsl:LSL_0676
Subsystem: Chlorocyclohexane and chlorobenzene degradation

1. L-Galactose:Nad+ 1-Oxidoreductase, EC 1.1.1.122, 1.1.1.316
   L-Galactose + NAD <-> L-Galactono-1,4-lactone + NADH + H+  (cytosol)
   Genes: smd:Smed_3152
Subsystem: Ascorbate and aldarate metabolism

1. Transketolase, Putative, EC 2.2.1.1
   D-fructose-6-phosphate + Glyceraldehyde3-phosphate <-> D-Xylulose5-phosphate + D-Erythrose4-phosphate  (cytosol)
   Genes: ssr:SALIVB_1600
2. Sedoheptulose 1,7-Bisphosphate D-Glyceraldehyde-3-Phosphate-Lyase, EC 4.1.2.-, 4.1.2.13
   Glycerone-phosphate + D-Erythrose4-phosphate <-> Sedoheptulose 1,7-bisphosphate  (cytosol)
   Genes: ssr:SALIVB_2030
Subsystem: Carbon fixation in photosynthetic organisms

1. Biotin:CoA ligase (AMP-forming), EC 6.2.1.11, 6.3.4.10, 6.3.4.11
   BIOT + ATP -> Biotinyl-5-AMP + PPi  (cytosol)
   Genes: wci:WS105_0555 or stj:SALIVA_0965 or stc:str1173
2. Biotinyl-5'-AMP:apo-[carboxylase] ligase (AMP-forming), EC 6.3.4.10, 6.3.4.11, 6.3.4.15
   Apo-[carboxylase] + Biotinyl-5-AMP <-> Holo-[carboxylase] + AMP + 2 H+  (cytosol)
   Genes: wci:WS105_0555 or stj:SALIVA_0965 or stc:str1173
Subsystem: Biotin metabolism

1. 3-Ketolactose Hydrolase, EC 3.2.1.23
   3-Ketolactose + H2O <-> beta-D-Glucose + 3-Keto-beta-D-galactose  (cytosol)
   Genes: stf:Ssal_00777 or ssah:HSISS4_01237
Subsystem: lactose degradation II

1. ATP:molybdopterin adenylyltransferase, EC 2.7.7.75
   Molybdopterin + ATP <-> 5'-O-{[({[(5aR,8R,9aR)-2-amino-4-oxo-6-sulfanyl-7-sulfido-3,5,5a,8,9a,10-hexahydro-4H-pyrano[3,2-g]pteridin-8-yl]methoxy}phosphinato)oxy]phosphinato}adenosine + PPi  (cytosol)
   Genes: rpne:NCTC8284_03738
2. Adenylyl-Molybdopterin:Molybdate Molybdate Transferase (Amp-Forming), EC 2.10.1.1
   Molybdate + 5'-O-{[({[(5aR,8R,9aR)-2-amino-4-oxo-6-sulfanyl-7-sulfido-3,5,5a,8,9a,10-hexahydro-4H-pyrano[3,2-g]pteridin-8-yl]methoxy}phosphinato)oxy]phosphinato}adenosine + H+ <-> Mo-molybdopterin + H2O + AMP  (cytosol)
   Genes: aai:AARI_04680 or iva:Isova_2221
Subsystem: molybdenum cofactor biosynthesis

1. cis-3-Chloro-2-propene-1-ol:NAD+ oxidoreductase, EC 1.1.1.1
   cis-3-Chloro-2-propene-1-ol + NAD <-> cis-3-Chloroallyl aldehyde + NADH + H+  (cytosol)
   Genes: ssr:SALIVB_2019 or ssah:HSISS4_01053 or stc:str0936 or seqi:A6J79_02320 or lfu:HR49_11570 or stl:stu0936
Subsystem: Chloroalkane and chloroalkene degradation

1. Alcohol:Nad+ Oxidoreductase, EC 1.1.1.1
   (2-Naphthyl)methanol + NAD <-> 2-Naphthaldehyde + NADH + H+  (cytosol)
   Genes: ssr:SALIVB_2019 or ssah:HSISS4_01053 or stc:str0936 or seqi:A6J79_02320 or lfu:HR49_11570 or stl:stu0936
2. 1-Hydroxymethylnaphthalene:Nad+ Oxidoreductase, EC 1.1.1.1
   1-Naphthalenemethanol + NAD <-> 1-Naphthaldehyde + NADH + H+  (cytosol)
   Genes: ssr:SALIVB_2019 or ssah:HSISS4_01053 or stc:str0936 or seqi:A6J79_02320 or lfu:HR49_11570 or stl:stu0936
Subsystem: Naphthalene degradation

1. 3,4-Dihydroxyphenylglycolaldehyde Reductase, EC 1.1.1.1
   3,4-Dihydroxymandelaldehyde + NADH + H+ <-> 3,4-Dihydroxyphenylethyleneglycol + NAD  (cytosol)
   Genes: ssr:SALIVB_2019 or ssah:HSISS4_01053 or stc:str0936 or seqi:A6J79_02320 or lfu:HR49_11570 or stl:stu0936
2. L-Tyrosine Phenol-Lyase (Deaminating; Pyruvate-Forming), EC 4.1.99.2
   H2O + L-Tyrosine -> Phenol + NH3 + Pyruvate  (cytosol)
Subsystem: Tyrosine metabolism

1. Acetate Kinase (Ec:2.7.2.1), EC 2.7.2.15
   ATP + Acetate <-> Acetylphosphate + ADP  (cytosol)
   Genes: ssr:SALIVB_1994 or achr:C2U31_11105
2. Acetyl-Coa:Phosphate Acetyltransferase, EC 2.3.1.8
   Phosphate + Acetyl-CoA <-> CoA + Acetylphosphate  (cytosol)
   Genes: seqi:A6J79_10080
Subsystem: Taurine and hypotaurine metabolism

1. Glu-Trna(Gln):L-Glutamine Amido-Ligase(Adp-Forming), EC 6.3.5.7
   Glu-tRNA(Gln) + H2O + ATP + L-Glutamine <-> Gln-tRNA(Gln) + ADP + Phosphate + L-Glutamate + H+  (cytosol)
   Genes: ste:STER_1592 or scf:Spaf_1656 or stj:SALIVA_1696 or stf:Ssal_00410
2. Asp-tRNA(Asn):L-glutamine amido-ligase (ADP-forming), EC 6.3.5.6
   Asn-tRNA(Asn) + ADP + Phosphate + L-Glutamate + 2 H+ <-> Asp-tRNA(Asn) + H2O + ATP + L-Glutamine  (cytosol)
   Genes: ste:STER_1592 or scf:Spaf_1656 or stj:SALIVA_1696 or stf:Ssal_00410
Subsystem: Aminoacyl-tRNA biosynthesis

1. Ornithine Racemase, EC 5.1.1.10, 5.1.1.12, 5.1.1.9
   Ornithine <-> D-Ornithine  (cytosol)
   Genes: cfm:BJL90_14545
Subsystem: D-Arginine and D-ornithine metabolism

1. 3'-Phospho-5'-Adenylyl Sulfate 3'-Phosphohydrolase, EC 3.1.3.7
   H2O + 3-phosphoadenylylsulfate -> Phosphate + APS  (cytosol)
   Genes: lpw:LpgJCM5343_04160 or strs:SSAL8618_06225
2. Amp,Sulfite:Acceptor Oxidoreductase (Adenosine-5'-Phosphosulfate-Forming), EC 1.8.99.2
   FAD + AMP + H+ + Sulfite -> APS + FADH2  (cytosol)
Subsystem: Sulfur metabolism

1. Propanoyl-Coa:Nadp+ 2-Oxidoreductase, Nucleus, EC 1.3.1.-, 1.3.1.84
   NADP + Propionyl-CoA <-> Acrylyl-CoA + NADPH + H+  (cytosol)
   Genes: kur:ASO14_1524
Subsystem: Carbon fixation pathways in prokaryotes

1. Udp-2,3-Bis(3-Hydroxytetradecanoyl)Glucosamine:2,3-Bis-(3-Hydroxytetradecanoyl)-Alpha-D-Glucosaminyl-1-Phosphate 2,3-Bis(3-Hydroxytetradecanoyl)-Glucosaminyltransferase, EC 2.4.1.182
   UDP-2,3-bis(3-hydroxytetradecanoyl)glucosamine + Lipid X <-> Lipid A disaccharide + UDP  (cytosol)
   Genes: bacc:BRDCF_p905
2. CTP:3-deoxy-D-manno-octulosonate cytidylyltransferase, EC 2.7.7.38
   KDO + CTP -> CMP-KDO + PPi + H+  (cytosol)
   Genes: lyj:FKV23_08795
Subsystem: Lipopolysaccharide biosynthesis

1. R06113, EC 3.2.1.122, 3.2.1.93
   H2O + Trehalose 6-phosphate <-> beta-D-Glucose + beta-D-Glucose 6-phosphate  (cytosol)
   Genes: ssah:HSISS4_01785
Subsystem: trehalose degradation I (low osmolarity)

1. Pyruvate Dehydrogenase, EC 1.2.1.-, 1.2.1.M10, 1.2.4.1
   NAD + CoA + Pyruvate <-> NADH + CO2 + Acetyl-CoA  (cytosol)
   Genes: ppd:Ppro_1027 or salt:AO058_01055 or strs:SSAL8618_05325 or strs:SSAL8618_03795 or stj:SALIVA_0699 or ssah:HSISS4_00911 or seqi:A6J79_08000 or stc:str1051 or ssah:HSISS4_00913
Subsystem: pyruvate fermentation to acetate and lactate I

1. Glutathione: 15-HPETE oxidoreductase, EC 1.11.1.9
   15(S)-HPETE + 2 GSH -> Oxidized glutathione + 15(S)-HETE + H2O  (cytosol)
   Genes: strs:SSAL8618_06775
2. Glutathione: 5-HPETE oxidoreductase, EC 1.11.1.9
   5(S)-HPETE + 2 GSH -> 5-HETE + H2O + Oxidized glutathione  (cytosol)
   Genes: strs:SSAL8618_06775
Subsystem: Arachidonic acid metabolism

1. Estrone 3-sulfate sulfohydrolase, EC 3.1.6.1, 3.1.6.2
   Estrone 3-sulfate + H2O -> Estrone + Sulfate + H+  (cytosol)
   Genes: vir:X953_15095
Subsystem: Steroid hormone biosynthesis

1. acetyl-CoA:demethylphosphinothricin N-acetyltransferase, EC 2.3.1.-, 2.3.1.183
   Demethylphosphinothricin + Acetyl-CoA <-> N-Adpt + CoA + H+  (cytosol)
   Genes: ag:CAA35093
Subsystem: Phosphonate and phosphinate metabolism

1. 2-Oxoglutarate dehydrogenase complex, EC 1.2.1.M9, 1.2.4.2, 1.8.1.4
   NAD + CoA + 2-Oxoglutarate <-> NADH + CO2 + Succinyl-CoA  (cytosol)
   Genes: strs:SSAL8618_05325 or strs:SSAL8618_03795
Subsystem: superpathway of cytosolic glycolysis (plants), pyruvate dehydrogenase and TCA cycle

1. O3-Acetyl-L-serine acetate-lyase (adding hydrogen sulfide), EC 2.5.1.47
   O-Acetyl-L-serine + Selenide <-> Selenocysteine + Acetate  (cytosol)
   Genes: ssr:SALIVB_0363
Subsystem: superpathway of seleno-compound metabolism

1. Phosphoenolpyruvate:glycerone phosphotransferase, EC 2.7.1.121
   Glycerone + Phosphoenolpyruvate -> Pyruvate + Glycerone-phosphate  (cytosol)
   Genes: ssah:HSISS4_01257 or stj:SALIVA_1418 or ssg:Selsp_0010 or cai:Caci_1098 or ssah:HSISS4_01256
Subsystem: glycerol degradation V

1. N-Acetyl-D-galactosaminyl-(N-acetylneuraminyl)-D-galactosyl-D- glucosylceramide N-acetylhexosaminohydrolase, EC 3.2.1.52
   GM2 + H2O <-> N-Acetyl-beta-D-galactosamine + GM3  (cytosol)
   Genes: agi:FSB73_02400
Subsystem: Glycosphingolipid biosynthesis - ganglio series

1. (R)-Prunasin beta-D-glucohydrolase, EC 3.2.1.118
   H2O + (R)-Prunasin <-> Mandelonitrile + ALPHA-D-GLUCOSE  (cytosol)
   Genes: now:GBF35_11770
2. amygdalin beta-glucosidase, EC 3.2.1.117
   (R)-Prunasin + ALPHA-D-GLUCOSE <-> (R)-Amygdalin + H2O  (cytosol)
   Genes: now:GBF35_11770
Subsystem: Cyanoamino acid metabolism

1. Beta-D-Glucosyl-2-Coumarinate Glucohydrolase, EC 3.2.1.21
   beta-D-Glucosyl-2-coumarinate + H2O <-> 2-Coumarinate + beta-D-Glucose  (cytosol)
   Genes: now:GBF35_11770
2. S-Adenosyl-L-Methionine:Caffeoyl-Coa 3-O-Methyltransferase, EC 2.1.1.104
   5-Hydroxyferuloyl-CoA + S-Adenosyl-L-methionine <-> Sinapoyl-CoA + S-Adenosyl-homocysteine + H+  (cytosol)
   Genes: cbae:COR50_09245
Subsystem: Phenylpropanoid biosynthesis

1. Isochorismate Pyruvate-Lyase (Salicylate-Forming), EC 4.2.99.21
   Isochorismate -> SALC + Pyruvate  (cytosol)
   Genes: stn:STND_1528
Subsystem: Biosynthesis of siderophore group nonribosomal peptides

1. GDPmannose:dolichyl-phosphate O-beta-D-mannosyltransferase, EC 2.4.1.83
   Dolichyl phosphate + H+ + GDP-mannose <-> Dolichyl phosphate D-mannose + GDP  (cytosol)
   Genes: mag:amb1082 or kbs:EPA93_22615
Subsystem: N-Glycan biosynthesis

1. S-Adenosyl-L-Methionine:Dtdp-3-Amino-3,4,6-Trideoxy-Alpha-D-Glucopyranose 3-N,N-Dimethyltransferase, EC 2.1.1.234
   dTDP-3-amino-3,4,6-trideoxy-alpha-D-glucose + 2 S-Adenosyl-L-methionine -> dTDP-alpha-D-desosamine + 2 S-Adenosyl-homocysteine + 2 H+  (cytosol)
   Genes: sen:SACE_0718
Subsystem: Polyketide sugar unit biosynthesis

1. 4-isopropenyl-7-methyloxepan-2-one lactonohydrolase, EC 3.1.1.83
   (4S,7R)-4-Isopropenyl-7-methyl-2-oxo-oxepanone + H2O -> (3S)-6-Hydroxy-3-isopropenyl-heptanoate + H+  (cytosol)
   Genes: lmoi:VV02_08280
Subsystem: Limonene and pinene degradation

1. epsilon-Caprolactone lactonohydrolase, EC 3.1.1.-, 3.1.1.17
   2-Oxepanone + H2O -> 6-Hydroxyhexanoate + H+  (cytosol)
   Genes: lmoi:VV02_08280
Subsystem: Caprolactam degradation

1. rxn03942, EC 2.3.-.-
   N6,N6,O-Trimethylpuromycin-5'-phosphate + Acetyl-CoA -> N-Acetyl-N6,N6,O-tridemethylpuromycin-5'-phosphate + CoA + H+  (cytosol)
   Genes: ag:AAA64928
Subsystem: Puromycin biosynthesis

1. 1-deoxy-1-imino-D-erythrose 4-phosphate synthase, EC 2.2.1.1
   Aminofructose 6-phosphate + ribose-5-phosphate <-> Iminoerythrose 4-phosphate + Sedoheptulose7-phosphate  (cytosol)
   Genes: ssr:SALIVB_1600
Subsystem: Biosynthesis of ansamycins

1. 3-Hydroxypropionyl-CoA hydro-lyase, EC 4.2.1.116, 4.2.1.17
   3-Hydroxypropanoyl-CoA <-> H2O + Acrylyl-CoA  (cytosol)
   Genes: dex:HWD60_13890
Subsystem: beta-Alanine metabolism

1. Atech2, EC 4.2.1.119, 4.2.1.17, 4.2.1.55
   3-Hydroxybutanoyl-CoA <-> H2O + Crotonyl-CoA  (cytosol)
   Genes: dex:HWD60_13890
Subsystem: unsaturated, even numbered fatty acid beta-oxidation

1. Udp-N-Acetyl-D-Glucosamine:Undecaprenyl-Phosphate N-Acetyl-D-Glucosamine Phosphotransferase, EC 2.7.8.33
   UDP-N-acetylglucosamine + Undecaprenylphosphate <-> Undecaprenyl diphospho N-acetyl-glucosamine + UMP  (cytosol)
   Genes: ssah:HSISS4_00129
Subsystem: enterobacterial common antigen biosynthesis

1. Hydroxymethylglutaryl Coa Synthase, Mitochondrial, EC 2.3.3.10, 4.1.3.5
   H2O + Acetyl-CoA + Acetoacetyl-CoA -> CoA + H+ + HMG-CoA  (cytosol)
   Genes: seqi:A6J79_05860
Subsystem: Synthesis and degradation of ketone bodies

1. ATP:lipoate adenylyltransferase, EC 2.7.7.63
   (R)-Lipoic acid + ATP -> PPi + Lipoyl-AMP  (cytosol)
   Genes: ssr:SALIVB_1043
2. rxn07585, EC 2.7.7.63
   Lipoyl-AMP + Apoprotein <-> Protein N6-(lipoyl)lysine + AMP + 2 H+  (cytosol)
   Genes: ssr:SALIVB_1043
Subsystem: Lipoic acid metabolism

1. Udp-N-Acetyl-D-Mannosamine:N-Acetyl-Beta-D-Glucosaminyldiphosphoundecaprenol Beta-1,4-N-Acetylmannosaminyltransferase, EC 2.4.1.187
   Undecaprenyl diphospho N-acetyl-glucosamine + UDP-N-acetyl-D-mannosamine -> N-Acetyl-beta-D-mannosaminyl-1,4-N-acetyl-D- glucosaminyldiphosphoundecaprenol + UDP  (cytosol)
Subsystem: poly(ribitol phosphate) wall teichoic acid biosynthesis I (B. subtilis)

1. Farnesyl Diphosphate:Isopentenyl Diphosphate Farnesyl Cistransferase, EC 2.5.1.-
   Isopentenyldiphosphate + Farnesyldiphosphate -> trans,trans,cis-Geranylgeranyl diphosphate + PPi + H+  (cytosol)
Subsystem: rubber biosynthesis

1. RXN-9458.ce
   2 Fe2+ [extracellular] -> 2 Fe2+ [cytosol]
Subsystem: iron reduction and absorption

1. 4-Hydroxybenzaldehyde:NADP+ oxidoreductase, EC 1.2.1.7
   p-Hydroxybenzaldehyde + H2O + NADP -> NADPH + 2 H+ + 4-Hydroxybenzoate  (cytosol)
Subsystem: Toluene degradation

1. phenol kinase
   Phosphate + Phenol -> Phenylphosphate + H2O  (cytosol)
Subsystem: anaerobic aromatic compound degradation (Thauera aromatica)

1. L-Aspartate-4-Semialdehyde Hydro-Lyase (Adding Pyruvate And Cyclizing), EC 4.2.1.52
   Pyruvate + L-Aspartate4-semialdehyde -> Dihydrodipicolinate + 2 H2O + H+  (cytosol)
Subsystem: L-lysine biosynthesis I

1. L-aspartate transport via diffusion (extracellular to periplasm)
   L-Aspartate [extracellular] -> L-Aspartate [cytosol]
Subsystem: C4 photosynthetic carbon assimilation cycle, NAD-ME type